R_gnavus (DriesClose/Validation-PaRMMoSaHN): starch biosynthesis
Organism: an organism or community that the file does not name
14 reactions and 9 genes.

1. ATP:alpha-D-glucose-1-phosphate adenylyltransferase, EC 2.7.7.27
   ATP + Glucose-1-phosphate <-> PPi + ADPglucose  (cytosol)
   Genes: BPNJPA_01420 or BPNJPA_01425 or BPNJPA_14855 or BPNJPA_14860
   KEGG R00948; MetaNetX MNXR100243

2. glycogen synthase (ADPGlc), EC 2.4.1.21
   ADPglucose + glycogen(n-1) -> ADP + Glycogen  (cytosol)
   Genes: BPNJPA_06750

3. 1,4-alpha-glucan branching enzyme, EC 2.4.1.18
   Amylose <-> Glycogen  (cytosol)
   Genes: BPNJPA_14915

4. alpha-D-Glucose 1-phosphate 1,6-phosphomutase, EC 5.4.2.2, 2.7.5.1
   Glucose-1-phosphate <-> D-glucose-6-phosphate  (cytosol)
   Genes: BPNJPA_02975
   KEGG R08639; MetaNetX MNXR102548

5. D-glucose-6-phosphate aldose-ketose-isomerase, EC 5.3.1.9
   D-glucose-6-phosphate <-> D-fructose-6-phosphate  (cytosol)
   Genes: BPNJPA_03435
   KEGG R00771; MetaNetX MNXR106678

6. beta-D-Glucose 6-phosphate ketol-isomerase, EC 5.3.1.9
   beta-D-Glucose 6-phosphate <-> D-fructose-6-phosphate  (cytosol)
   Genes: BPNJPA_03435

7. alpha-D-Glucose 6-phosphate ketol-isomerase, EC 5.3.1.9
   D-glucose-6-phosphate <-> beta-D-Glucose 6-phosphate  (cytosol)
   Genes: BPNJPA_03435

8. alpha-D-glucose 1,6-phosphomutase, EC 5.4.2.2, 2.7.5.1
   Glucose-1-phosphate <-> beta-D-Glucose 6-phosphate  (cytosol)
   Genes: BPNJPA_02975

9. D-Ribose 1,5-phosphomutase, EC 5.4.2.7, 2.7.5.6
   Ribose 1-phosphate <-> ribose-5-phosphate  (cytosol)
   Genes: BPNJPA_00425 or BPNJPA_02975
   MetaNetX MNXR106810

10. alpha-D-Hexose 1-phosphate 1,6-phosphomutase, EC 5.4.2.2, 2.7.5.1
   alpha-D-Hexose 1-phosphate <-> alpha-D-Hexose 6-phosphate  (cytosol)
   Genes: BPNJPA_02975
   KEGG R03319; MetaNetX MNXR108091

11. 1,4-alpha-glucan branching enzyme (glycogen -> bglycogen), EC 2.4.1.18
   branching glycogen -> Glycogen  (cytosol)
   Genes: BPNJPA_14915

12. D-Ribose 1,5-phosphomutase, EC 5.4.2.7, 2.7.5.6
   Ribose 1-phosphate <-> alpha-D-Ribose 5-phosphate  (cytosol)
   Genes: BPNJPA_00425 or BPNJPA_02975

13. alpha-D-Glucose 6-phosphate ketol-isomerase, EC 5.3.1.9
   6-O-phosphonato-alpha-D-glucopyranose <-> 6-O-phosphonato-beta-D-fructofuranose  (cytosol)
   Genes: BPNJPA_03435

14. rxn90051_c0, EC 2.4.1.21
   H2O + 4 ATP + 4 Glucose-1-phosphate -> 4 PPi + 4 ADP + glycogen(n-1)  (cytosol)
   Genes: BPNJPA_06750